Ubiquinone and other terpenoid-quinone biosynthesis in Listeria monocytogenes 07PF0776
Subsystem of 1126011.4 (emmamglass/PATHGENN), a genome-scale metabolic model of Listeria monocytogenes 07PF0776. It holds 21 reactions and 26 genes.
The model file names no subsystems; reactions are grouped by the subsystem or pathway that their identifiers have in BiGG, VMH, KEGG or MetaCyc, so a group may be only a fragment of its pathway.
Gene identifiers with a prefix, such as caci:CLOAM1842, appear to be sequence matches in KEGG and can belong to other species.

1. R05614, EC 2.1.1.64
   2-Octaprenyl-3-methyl-5-hydroxy-6-methoxy-1,4-benzoquinone + S-Adenosyl-L-methionine <-> Ubiquinone-8 + S-Adenosyl-homocysteine + 3 H+  (cytosol)
   Genes: caci:CLOAM1842 or span:AWL63_07680

2. S-Adenosyl-L-Methionine:3-(All-Trans-Octaprenyl)Benzene-1,2-Diol 2-O-Methyltransferase, EC 2.1.1.222
   2-Octaprenyl-6-hydroxyphenol + S-Adenosyl-L-methionine <-> 2-Octaprenyl-6-methoxyphenol + S-Adenosyl-homocysteine + H+  (cytosol)
   Genes: caci:CLOAM1842 or span:AWL63_07680

3. S-Adenosyl-L-Methionine:3-Polyprenylcatechol 1-O-Methyltransferase;, EC 2.1.1.-, 2.1.1.222
   3-Polyprenylcatechol + S-Adenosyl-L-methionine <-> 2-Polyprenyl-6-methoxyphenol + S-Adenosyl-homocysteine + H+  (cytosol)
   Genes: caci:CLOAM1842 or span:AWL63_07680

4. R08781, EC 2.1.1.114, 2.1.1.64
   2-Polyprenyl-3-methyl-5-hydroxy-6-methoxy-1,4-benzoquinone + S-Adenosyl-L-methionine <-> S-Adenosyl-homocysteine + Q  (cytosol)
   Genes: caci:CLOAM1842 or span:AWL63_07680

5. R08774, EC 2.1.1.201
   2-Polyprenyl-6-methoxy-1,4-benzoquinone + S-Adenosyl-L-methionine <-> 2-Polyprenyl-3-methyl-6-methoxy-1,4-benzoquinone + S-Adenosyl-homocysteine + H+  (cytosol)
   Genes: lmo:lmo1931 or rip:RIEPE_0542 or rxy:Rxyl_1973 or ppac:PAP_00210

6. S-Adenosyl-L-Methione:Demethylmenaquinone Methyltransferase, EC 2.1.1.163
   S-Adenosyl-L-methionine + 2dmmq7 <-> S-Adenosyl-homocysteine + H+ + mql7  (cytosol)
   Genes: lmo:lmo1931 or rip:RIEPE_0542 or rxy:Rxyl_1973 or ppac:PAP_00210

7. S-adenosyl-L-methione:demethylmenaquinol methyltransferase, EC 2.1.1.163
   Demethylmenaquinol + S-Adenosyl-L-methionine <-> S-Adenosyl-homocysteine + H+ + Menaquinol  (cytosol)
   Genes: lmo:lmo1931 or rip:RIEPE_0542 or rxy:Rxyl_1973 or ppac:PAP_00210

8. Nadh:Menaquinone Oxidoreductase, EC 1.6.5.2
   NADH + H+ + mql7 <-> NAD + Menaquinol  (cytosol)
   Genes: lmf:LMOf2365_1816 or cpip:CJF12_05165 or lmc:Lm4b_00464 or dgi:Desgi_2643

9. Tyrosine Transaminase, EC 2.6.1.1, 2.6.1.5, 2.6.1.57
   L-Tyrosine + 2-Oxoglutarate <-> p-hydroxyphenylpyruvate + L-Glutamate  (cytosol)
   Genes: lmc:Lm4b_01942 or mdv:C5Q96_00430 or lmf:LMOf2365_1926 or srd:SD10_01250 or pfu:PF0522

10. rxn03397_c, EC 2.1.1.201
   2-Octaprenyl-6-methoxy-1,4-benzoquinone + S-Adenosyl-L-methionine -> 2-Octaprenyl-3-methyl-6-methoxy-1,4-benzoquinone + S-Adenosyl-homocysteine + H+  (cytosol)
   Genes: lmo:lmo1931 or rip:RIEPE_0542 or rxy:Rxyl_1973 or ppac:PAP_00210

11. R07501, EC 2.1.1.-, 2.1.1.295
   2-Methyl-6-phytylquinol + S-Adenosyl-L-methionine -> 2,3-Dimethyl-5-phytylquinol + S-Adenosyl-homocysteine + H+  (cytosol)
   Genes: cyu:UCYN_02180

12. 4-Hydroxybenzoyl-CoA hydrolase, EC 3.1.2.23
   4-Hydroxybenzoyl-CoA + H2O -> 4-Hydroxybenzoate + CoA + H+  (cytosol)
   Genes: pbb:AKN87_06390

13. Menf, EC 5.4.4.2, 5.4.99.6
   Chorismate <-> Isochorismate  (cytosol)
   Genes: lmf:LMOf2365_1700

14. Sephchc Synthase, EC 2.2.1.9
   2-Oxoglutarate + Isochorismate + H+ -> 2-Succinyl-5-enolpyruvyl-6-hydroxy-3-cyclohexene-1-carboxylate + CO2  (cytosol)
   Genes: lmp:MUO_08615

15. 5-Enolpyruvoyl-6-Hydroxy-2-Succinylcyclohex-3-Ene-1-Carboxylate Pyruvate-Lyase [(1R,6R)-6-Hydroxy-2-Succinylcyclohexa-2,4-Diene-1-Carboxylate-Forming], EC 4.2.99.20
   2-Succinyl-5-enolpyruvyl-6-hydroxy-3-cyclohexene-1-carboxylate -> Pyruvate + SHCHC  (cytosol)
   Genes: lmc:Lm4b_01687

16. (1R,6R)-6-hydroxy-2-succinylcyclohexa-2,4-diene-1-carboxylate hydrolyase (2-succinylbenzoate-forming), EC 4.2.1.113
   SHCHC -> Succinylbenzoate + H2O  (cytosol)
   Genes: lmf:LMOf2365_2493

17. O-Succinylbenzoate:CoA ligase (AMP-forming), EC 6.2.1.26
   Succinylbenzoate + ATP + CoA -> Succinylbenzoyl-CoA + PPi + AMP + H+  (cytosol)
   Genes: lmc:Lm4b_01685

18. Naphthoate Synthase, EC 4.1.3.36
   H+ + Succinylbenzoyl-CoA <-> 1,4-Dihydroxy-2-naphthoyl-CoA + H2O  (cytosol)
   Genes: lmo:lmo1673

19. 1,4-dihydroxy-2-naphthoyl-CoA hydrolase, EC 3.1.2.28
   H2O + 1,4-Dihydroxy-2-naphthoyl-CoA -> CoA + H+ + 1-4-Dihydroxy-2-naphthoate  (cytosol)
   Genes: bsm:BSM4216_3067

20. rxn04673, EC 2.5.1.-
   1-4-Dihydroxy-2-naphthoate + Phytyl diphosphate -> Demethylphylloquinone + CO2 + PPi + 2 H+  (cytosol)
   Genes: cml:BN424_3470 or lmo:lmo1677

21. rxn04674, EC 2.1.1.163
   S-Adenosyl-L-methionine + Demethylphylloquinone -> Vitamin K1 + S-Adenosyl-homocysteine + H+  (cytosol)
   Genes: lmo:lmo1931 or rip:RIEPE_0542 or rxy:Rxyl_1973 or ppac:PAP_00210

Genes: lmp:MUO_08615, cml:BN424_3470, lmo:lmo1677, caci:CLOAM1842, span:AWL63_07680, lmf:LMOf2365_1816, cpip:CJF12_05165, lmc:Lm4b_00464, dgi:Desgi_2643, lmc:Lm4b_01942, mdv:C5Q96_00430, lmf:LMOf2365_1926, srd:SD10_01250, pfu:PF0522, lmo:lmo1931, rip:RIEPE_0542, rxy:Rxyl_1973, ppac:PAP_00210, lmf:LMOf2365_2493, cyu:UCYN_02180, lmc:Lm4b_01687, pbb:AKN87_06390, lmc:Lm4b_01685, lmf:LMOf2365_1700, lmo:lmo1673, bsm:BSM4216_3067